A KEGG organism pathway
Organism: Vibrio sp. HB236076 (Prokaryotes > Bacteria > other Gammaproteobacteria > Vibrio)
Derived from the reference map by orthology, which does not show that the pathway is active here.
Only part of this genome's gene assignments is listed here.

Reaction sequence 1 (genes listed for only part of it):
(1) Pantothenate => D-4'-Phosphopantothenate. ATP + Pantothenate <=> ADP + D-4'-Phosphopantothenate (R03018, EC 2.7.1.33). Catalysed by type I pantothenate kinase: coaA (AB0763_12445).
(2) D-4'-Phosphopantothenate => (R)-4'-Phosphopantothenoyl-L-cysteine. Reaction R04230 or R04231.
(3) (R)-4'-Phosphopantothenoyl-L-cysteine => Pantetheine 4'-phosphate. Reaction R03269.
(4) Pantetheine 4'-phosphate <=> Dephospho-CoA. ATP + Pantetheine 4'-phosphate <=> Diphosphate + Dephospho-CoA (R03035, EC 2.7.7.3). Catalysed by pantetheine-phosphate adenylyltransferase: coaD (AB0763_12065).
(5) Dephospho-CoA => CoA. ATP + Dephospho-CoA <=> ADP + CoA (R00130, EC 2.7.1.24). Catalysed by dephospho-CoA kinase: coaE (AB0763_11115).

Further reactions:
  3-Methyl-2-oxobutanoic acid => 2-Dehydropantoate. 5,10-Methylenetetrahydrofolate + 3-Methyl-2-oxobutanoic acid + H2O <=> Tetrahydrofolate + 2-Dehydropantoate (R01226, EC 2.1.2.11). Catalysed by 3-methyl-2-oxobutanoate hydroxymethyltransferase: panB (AB0763_11030).
  L-Aspartate => beta-Alanine. L-Aspartate <=> beta-Alanine + CO2 (R00489, EC 4.1.1.11). Catalysed by aspartate 1-decarboxylase: panP (AB0763_07895).
  (R)-Pantoate + beta-Alanine => Pantothenate. ATP + (R)-Pantoate + beta-Alanine <=> AMP + Diphosphate + Pantothenate (R02473, EC 6.3.2.1). Catalysed by pantoate--beta-alanine ligase: panC (AB0763_11035).
  Pantetheine 4'-phosphate <=> Dephospho-CoA. Dephospho-CoA + H2O <=> Pantetheine 4'-phosphate + AMP (R03036, EC 3.6.1.9). Catalysed by nucleoside triphosphate diphosphatase: mazG (AB0763_11340).
  CoA + Apo-[acyl-carrier protein] => Acyl-carrier protein + Adenosine 3',5'-bisphosphate. CoA + Apo-[acyl-carrier protein] <=> Adenosine 3',5'-bisphosphate + Acyl-carrier protein (R01625, EC 2.7.8.7). Catalysed by holo-[acyl-carrier protein] synthase: acpS (AB0763_11360); enterobactin synthetase component D / holo-[acyl-carrier protein] synthase: AB0763_08870.
  Pyruvate => (S)-2-Acetolactate. (S)-2-Acetolactate + CO2 <=> 2 Pyruvate (R00226, EC 2.2.1.6). Catalysed by acetolactate synthase I/III small subunit: ilvN (AB0763_02870); acetolactate synthase II small subunit: ilvM (AB0763_13160).
  (S)-2-Acetolactate => (R)-2,3-Dihydroxy-3-methylbutanoate. (R)-2,3-Dihydroxy-3-methylbutanoate + NADP+ <=> (S)-2-Acetolactate + NADPH + H+ (R04439, EC 1.1.1.86). Catalysed by ketol-acid reductoisomerase: ilvC (AB0763_00160).
  (R)-2,3-Dihydroxy-3-methylbutanoate => 3-Methyl-2-oxobutanoic acid. (R)-2,3-Dihydroxy-3-methylbutanoate <=> 3-Methyl-2-oxobutanoic acid + H2O (R04441, EC 4.2.1.9). Catalysed by dihydroxy-acid dehydratase: ilvD (AB0763_13170).
  Pantetheine => Pantetheine 4'-phosphate. ATP + Pantetheine <=> ADP + Pantetheine 4'-phosphate (R02971, EC 2.7.1.33). Catalysed by type I pantothenate kinase: coaA.
  N-((R)-Pantothenoyl)-L-cysteine => (R)-4'-Phosphopantothenoyl-L-cysteine. ATP + N-((R)-Pantothenoyl)-L-cysteine <=> ADP + (R)-4'-Phosphopantothenoyl-L-cysteine (R04391, EC 2.7.1.33). Catalysed by type I pantothenate kinase: coaA.

This pathway is Pantothenate and CoA biosynthesis - Vibrio sp. HB236076.
KEGG pathway vih00770
Class: Metabolism > Metabolism of cofactors and vitamins

Modules complete in this genome:
  Valine/isoleucine biosynthesis, pyruvate => valine / 2-oxobutanoate => isoleucine (M00019)
  Coenzyme A biosynthesis, pantothenate => CoA (M00120)
